Gut microbiome atlas model msp_0112: Inositol phosphate metabolism
Organism: Blautia hydrogenotrophica (metagenomic species pangenome msp_0112)
3 reactions.
The model file names no subsystems; reactions are grouped by the subsystem or pathway that their identifiers have in BiGG, VMH, KEGG or MetaCyc, so a group may be only a fragment of its pathway.

reaction | equation | compartment | EC | gene rule | PMID
rxn00881: myo-Inositol 1-phosphate phosphahydrolase | H2O + Inositol 1-phosphate -> Phosphate + H+ + L-Inositol | cytosol | 3.1.3.25 | - | -
rxn00882: myo-Inositol 4-phosphate phosphahydrolase | H2O + Inositol 4-phosphate -> Phosphate + H+ + L-Inositol | cytosol | 3.1.3.25 | - | -
rxn02007: 2,4,6/3,5-Pentahydroxycyclohexanone hydro-lyase | 2-Inosose -> H2O + DKDI | cytosol | 4.2.1.44 | - | -